# Degradation of aromatic compounds - Cellulosimicrobium protaetiae
KEGG pathway cprt01220
Organism: Cellulosimicrobium protaetiae (Prokaryotes > Bacteria > Actinomycetota > Cellulosimicrobium)
The steps and any description are KEGG's general ones. This genome's genes are matched to them by orthology.
Class: Pathway map

## Reactions
Catechol => 2-Hydroxymuconate semialdehyde. Catechol + Oxygen <=> 2-Hydroxymuconate semialdehyde (R00816, EC 1.13.11.2). Catalysed by catechol 2,3-dioxygenase: FIC82_007125.
Acetaldehyde => Acetyl-CoA. Acetaldehyde + CoA + NAD+ <=> Acetyl-CoA + NADH + H+ (R00228, EC 1.2.1.10). Catalysed by acetaldehyde dehydrogenase / alcohol dehydrogenase: adhE (FIC82_008490).
4-Methylcatechol => 2-Hydroxy-5-methyl-cis,cis-muconic semialdehyde. 4-Methylcatechol + Oxygen <=> 2-Hydroxy-5-methyl-cis,cis-muconic semialdehyde (R05295, EC 1.13.11.2). Catalysed by catechol 2,3-dioxygenase: FIC82_007125.
trans-Cinnamate => cis-3-(3-Carboxyethenyl)-3,5-cyclohexadiene-1,2-diol. trans-Cinnamate + Oxygen + NADH + H+ <=> cis-3-(3-Carboxyethenyl)-3,5-cyclohexadiene-1,2-diol + NAD+ (R06783, EC 1.14.12.19). Catalysed by 3-phenylpropionate/trans-cinnamate dioxygenase ferredoxin reductase component: FIC82_005470, FIC82_016105; 3-phenylpropionate/trans-cinnamate dioxygenase ferredoxin component: FIC82_012965.
2-Carboxy-2,5-dihydro-5-oxofuran-2-acetate => 2-Oxo-2,3-dihydrofuran-5-acetate. 2-Carboxy-2,5-dihydro-5-oxofuran-2-acetate <=> 2-Oxo-2,3-dihydrofuran-5-acetate + CO2 (R03470, EC 4.1.1.44). Catalysed by 4-carboxymuconolactone decarboxylase: FIC82_008915.
2,3-Dihydroxytoluene => 2-Hydroxy-6-keto-2,4-heptadienoate. 2,3-Dihydroxytoluene + Oxygen <=> 2-Hydroxy-6-keto-2,4-heptadienoate (R04089, EC 1.13.11.2). Catalysed by catechol 2,3-dioxygenase: FIC82_007125.
3-Vinylcatechol => 2-Hydroxy-6-oxoocta-2,4,7-trienoate. 3-Vinylcatechol + Oxygen <=> 2-Hydroxy-6-oxoocta-2,4,7-trienoate (R05404, EC 1.13.11.2). Catalysed by catechol 2,3-dioxygenase: FIC82_007125.
Phenylpropanoate => cis-3-(Carboxy-ethyl)-3,5-cyclo-hexadiene-1,2-diol. Phenylpropanoate + Oxygen + NADH + H+ <=> cis-3-(Carboxy-ethyl)-3,5-cyclo-hexadiene-1,2-diol + NAD+ (R06782, EC 1.14.12.19). Catalysed by 3-phenylpropionate/trans-cinnamate dioxygenase ferredoxin reductase component: FIC82_005470, FIC82_016105; 3-phenylpropionate/trans-cinnamate dioxygenase ferredoxin component: FIC82_012965.
1-Hydroxymethylnaphthalene => 1-Naphthaldehyde. 1-Hydroxymethylnaphthalene + NAD+ <=> 1-Naphthaldehyde + NADH + H+ (R06917, EC 1.1.1.1). Catalysed by acetaldehyde dehydrogenase / alcohol dehydrogenase: adhE; alcohol dehydrogenase, propanol-preferring: adhP (FIC82_013270).
(2-Naphthyl)methanol => 2-Naphthaldehyde. (2-Naphthyl)methanol + NAD+ <=> 2-Naphthaldehyde + NADH + H+ (R06927, EC 1.1.1.1). Catalysed by acetaldehyde dehydrogenase / alcohol dehydrogenase: adhE; alcohol dehydrogenase, propanol-preferring: adhP.
